Organism: Mus musculus
Category: Metabolic
Propagated by homology from PW042587

Description
A triglyceride (TG, triacylglycerol, TAG, or triacylglyceride) is an ester derived from glycerol and three fatty acids. Triglycerides are the main constituents of body fat in humans and other animals, as well as vegetable fat. They are also present in the blood to enable the bidirectional transference of adipose fat and blood glucose from the liver, and are a major component of human skin oils. (Wikipedia) De novo biosynthesis of triglycerides is also known as the phosphatidic acid pathway, and it is mainly associated with the liver and adipose tissue. All membrane-localized enzymes are coloured dark green in the image. First, dihydroxyacetone phosphate (or glycerone phosphate) from glycolysis is used by the cytosolic enzyme glycerol-3-phosphate dehydrogenase [NAD(+)] to synthesize sn-glycerol 3-phosphate. Second, the mitochondrial outer membrane enzyme glycerol-3-phosphate acyltransferase esterifies an acyl-group to the sn-1 position of sn-glycerol 3-phosphate to form 1-acyl-sn-glycerol 3-phosphate (lysophosphatidic acid or LPA). The next three steps are localized to the endoplasmic reticulum membrane. The enzyme 1-acyl-sn-glycerol-3-phosphate acyltransferase converts LPA into phosphatidic acid (1,2-diacyl-sn-glycerol 3-phosphate) by esterifying an acyl-group to the sn-2 position of the glycerol backbone. Next, magnesium-dependent phosphatidate phosphatase catalyzes the conversion of phosphatidic acid into diacylglycerol. Last, the enzyme diacylglycerol O-acyltransferase synthesizes triacylglycerol from diacylglycerol and a fatty acyl-CoA.

Proteins
Glycerol-3-phosphate dehydrogenase [NAD(+)], cytoplasmic (Gpd1, P13707)

Metabolites
Anteisopentacosanoyl-CoA; Coenzyme A; DG(i-22:0/14:0/0:0); Dihydroxyacetone phosphate; Glycerol 3-phosphate; Hydrogen Ion; Isodocosanoyl-CoA; LysoPA(i-22:0/0:0); NAD; NADH; PA(i-22:0/14:0); Phosphate; Tetradecanoyl-CoA ; TG(i-22:0/14:0/a-25:0); Water

Reactions among these elements
1. Dihydroxyacetone phosphate + NADH => Glycerol 3-phosphate + NAD; enzyme: Glycerol-3-phosphate dehydrogenase [NAD(+)], cytoplasmic (Gpd1)
2. Isodocosanoyl-CoA + Glycerol 3-phosphate => Coenzyme A + LysoPA(i-22:0/0:0); enzyme: Glycerol-3-phosphate acyltransferase (Gpam)
3. LysoPA(i-22:0/0:0) + Tetradecanoyl-CoA  => Coenzyme A + PA(i-22:0/14:0); enzyme: 1-Acyl-sn-glycerol-3-phosphate acyltransferase (Agpat2)
4. PA(i-22:0/14:0) + Water => DG(i-22:0/14:0/0:0) + Phosphate; enzyme: Phosphatidate phosphatase (Lpin1)
5. DG(i-22:0/14:0/0:0) + Anteisopentacosanoyl-CoA => TG(i-22:0/14:0/a-25:0) + Coenzyme A; enzyme: Diacylglycerol O-acyltransferase

Pathway: De Novo Triacylglycerol Biosynthesis TG(i-22:0/14:0/a-25:0) (PW150477)